# Tryptophan metabolism - Lentilactobacillus buchneri NRRL B-30929
KEGG pathway lbh00380
Organism: Lentilactobacillus buchneri NRRL B-30929 (Prokaryotes > Bacteria > Bacilli > Lentilactobacillus)
Projected from a reference pathway through KEGG orthologs, so not all of it need apply to this organism.
Class: Metabolism > Amino acid metabolism

## Reactions
  (Indol-3-yl)acetamide => Indole-3-acetate. (Indol-3-yl)acetamide + H2O <=> Indole-3-acetate + Ammonia (R03096, EC 3.5.1.4). Catalysed by amidase: Lbuc_2132.
  2-Oxoadipate => Glutaryl-CoA. 2-Oxoadipate + CoA + NAD+ <=> Glutaryl-CoA + CO2 + NADH + H+ (R01933, EC 1.2.1.-). Catalysed by dihydrolipoyl dehydrogenase: Lbuc_0739.
  Acetoacetyl-CoA => Acetyl-CoA. 2 Acetyl-CoA <=> CoA + Acetoacetyl-CoA (R00238, EC 2.3.1.9). Catalysed by acetyl-CoA C-acetyltransferase: Lbuc_2067, Lbuc_2177.

## Compounds on the reference map, across all species
Acetyl-CoA; L-Tryptophan; Anthranilate; 2-Oxoadipate; L-Kynurenine; Indolepyruvate; Acetoacetyl-CoA; Tryptamine; Indole; Glutaryl-CoA; 3-Hydroxyanthranilate; Indole-3-acetaldehyde; 5-Hydroxy-L-tryptophan; Serotonin; Crotonoyl-CoA; Indole-3-acetate; Indole-3-ethanol; N-Acetylserotonin; 7,8-Dihydroxykynurenate; (S)-3-Hydroxybutanoyl-CoA; 7,8-Dihydro-7,8-dihydroxykynurenate; 4-(2-Aminophenyl)-2,4-dioxobutanoate; Melatonin; 4-Hydroxy-2-quinolinecarboxylic acid; 2-Aminophenol; 2-Aminophenoxazin-3-one; N-Acetylisatin; 2-Aminomuconate; N-Acetylindoxyl; Xanthurenic acid; (Indol-3-yl)acetamide; L-Formylkynurenine; 2,3-Dihydroxyindole; Indole-3-acetaldehyde oxime; 3-Indoleacetonitrile; 3-Hydroxy-L-kynurenine; (Indol-3-yl)glycolaldehyde; gamma-Oxalocrotonate; 2-Formylaminobenzaldehyde; Quinolinate; 2-Aminomuconate semialdehyde; 2-Amino-3-carboxymuconate semialdehyde; 5-Hydroxyindoleacetaldehyde; 5-Hydroxyindoleacetate; 3-Hydroxykynurenamine; 4,8-Dihydroxyquinoline; 5-Hydroxykynurenamine; 4,6-Dihydroxyquinoline; Cinnavalininate; 5-(3'-Carboxy-3'-oxopropenyl)-4,6-dihydroxypicolinate; Formyl-N-acetyl-5-methoxykynurenamine; 6-Hydroxymelatonin; 3-Methylindolepyruvate; 4-(2-Amino-3-hydroxyphenyl)-2,4-dioxobutanoate; 5-Hydroxyindolepyruvate; Formyl-5-hydroxykynurenamine; 5-Hydroxy-N-formylkynurenine; 5-Hydroxykynurenine; 4-(2-Amino-5-hydroxyphenyl)-2,4-dioxobutanoate; Formylanthranilate; 5-(2'-Formylethyl)-4,6-dihydroxypicolinate; 5-(2'-Carboxyethyl)-4,6-dihydroxypicolinate; 5-(3'-Carboxy-3'-oxopropyl)-4,6-dihydroxypicolinate; Indoxyl; 5-Methoxytryptamine; 5-Methoxyindoleacetate; 6-Hydroxykynurenate; 8-Methoxykynurenate; 3-Methoxyanthranilate; 5-Hydroxyindoleacetylglycine; 3-Methyldioxyindole; 2-Formaminobenzoylacetate; Glucobrassicin; N-Methylserotonin; N-Methyltryptamine; Skatole; Picolinic acid; Indolylmethylthiohydroximate; Indolylmethyl-desulfoglucosinolate; S-(Indolylmethylthiohydroximoyl)-L-cysteine; N-Hydroxyl-tryptamine; (R)-(Indol-3-yl)lactate; 2-Oxoindole-3-acetate; Didemethylasterriquinone D

## Related pathways
  Glycolysis / Gluconeogenesis; Benzoate degradation; Phenylalanine, tyrosine and tryptophan biosynthesis; Aminobenzoate degradation; Nicotinate and nicotinamide metabolism
